One subsystem of iFF708 (Sophlechim/Modelagem-in-silico-de-plataformas-microbianas-em-escala-gen-mica), a genome-scale metabolic model of Saccharomyces cerevisiae S288C: 11 reactions and 6 genes.

1. Riboflavin kinase, EC 2.7.1.26
   ATP_C10H16N5O13P3 + riboflavin_C17H20N4O6 → ADP_C10H15N5O10P2 + FMN_C17H21N4O9P  (mitochondrion)
   Genes: FMN1 [YDR236C]

2. FAD synthetase, EC 2.7.7.2
   ATP_C10H16N5O13P3 + FMN_C17H21N4O9P → FAD_C27H33N9O15P2 + diphosphate_H4O7P2  (mitochondrion)

3. 3,4-dihydroxy-2-butanone-4-phosphate synthase
   D-ribulose 5-phosphate_C5H11O8P → formate_CH2O2 + 3,4-dihydroxy-2-butanone 4-phosphate_C4H9O6P  (cytosol)

4. Riboflavin synthase alpha chain, EC 2.5.1.9
   3,4-dihydroxy-2-butanone 4-phosphate_C4H9O6P + 4-(1-D-ribitylamino)-5-amino-2,6-dihydroxypyrimidine_C9H16N4O6 → phosphate_H3O4P + 6,7-dimethyl-8-(1-D-ribityl)lumazine_C13H18N4O6  (cytosol)
   Genes: RIB5 [YBR256C]

5. GTP cyclohydrolase-2, EC 3.5.4.25
   GTP_C10H16N5O14P3 → 2,5-diamino-6-hydroxy-4-(5'-phosphoribosylamino)-pyrimidine_C9H16N5O8P + diphosphate_H4O7P2 + formate_CH2O2  (cytosol)
   Genes: RIB1 [YBL033C]

6. 5-amino-6-(5-phosphoribosylamino)uracil reductase, EC 1.1.1.193
   2,5-diamino-6-hydroxy-4-(5'-phosphoribosylamino)-pyrimidine_C9H16N5O8P → NH3_H3N + 5-amino-6-(5-phosphoribosylamino)uracil_C9H15N4O9P  (cytosol)
   Genes: RIB7 [YBR153W]

7. 5-amino-6-(5-phosphoribosylamino)uracil reductase, EC 1.1.1.193
   NADPH_C21H30N7O17P3 + 5-amino-6-(5-phosphoribosylamino)uracil_C9H15N4O9P → 5-amino-6-(5'-phosphoribitylamino)uracil_C9H17N4O9P + NADP(+)_C21H28N7O17P3  (cytosol)
   Genes: RIB7 [YBR153W]

8. Pyrimidine phosphatase
   5-amino-6-(5'-phosphoribitylamino)uracil_C9H17N4O9P → phosphate_H3O4P + 4-(1-D-ribitylamino)-5-amino-2,6-dihydroxypyrimidine_C9H16N4O6  (cytosol)

9. Riboflavin kinase, EC 2.7.1.26
   riboflavin_C17H20N4O6 + ATP_C10H16N5O13P3 → ADP_C10H15N5O10P2 + FMN_C17H21N4O9P  (cytosol)
   Genes: FMN1 [YDR236C]

10. FAD synthetase, EC 2.7.7.2
   ATP_C10H16N5O13P3 + FMN_C17H21N4O9P → diphosphate_H4O7P2 + FAD_C27H33N9O15P2  (cytosol)
   Genes: FAD1 [YDL045C]

11. Acid phosphatase PHO11, EC 3.1.3.2
   FMN_C17H21N4O9P → riboflavin_C17H20N4O6 + phosphate_H3O4P  (cytosol)
   Genes: PHO11 [YAR071W]

Subsystem: Riboflavin metabolism